Sphingolipid metabolism in Escherichia coli KTE150
Subsystem of AGORA2 Escherichia coli KTE150, a genome-scale metabolic model of Escherichia coli KTE150, version 2.01. It holds 13 reactions and 8 genes.

- N-Acetyl-D-galactosaminyl-1,4-beta-N-acetylneuraminyl-2,3-alpha-D- galactosyl-1,4-beta-D-glucosylceramide + H2O ⇌ N-acetylneuraminate + GA2 in the cytosol. N-Acetyl-D-galactosaminyl-(N-acetylneuraminyl)-D-galactosyl-D-glucosylceramide Hydrolase, encoded by WP_000871487.1.
- beta-D-Galactosyl-1,4-beta-D-glucosylceramide + N-acetylneuraminate ⇌ alpha-N-acetylneuraminosyl-(2->3)-beta-D-galactosyl-(1->4)-beta-D-glucosylceramide(1-) + H2O in the cytosol. (N-Acetylneuraminyl)-D-galactosyl-D-glucosylceramide hydrolase, encoded by WP_000871487.1.
- beta-D-Galactosyl-1,4-beta-D-glucosylceramide + H2O ⇌ D-Galactose + D-glucosyl-N-acylsphingosine in the cytosol. beta-D-Galactosyl-1,4-beta-D-glucosylceramide galactohydrolase, encoded by WP_001524144.1 or WK9_RS20560.
- beta-D-Galactosyl-1,4-beta-D-glucosylceramide + H2O ⇌ beta D-Galactose + D-glucosyl-N-acylsphingosine in the cytosol. beta-D-Galactosyl-1,4-beta-D-glucosylceramide galactohydrolase, encoded by WP_001524144.1 or WK9_RS20560.
- ceramide 1-phosphate(2-) + H2O → N-acylsphingosine + phosphate in the cytosol. Phosphatidate Phosphatase (EC 3.1.3.4), encoded by WP_001524854.1.
- N-acylsphingosine + Phosphatidylcholine → diglyceride + sphingomyelin betaine in the cytosol. Sphingomyelin Synthase (Homo Sapiens), encoded by WP_000461639.1. MetaNetX MNXR104453.
- H2O + sphingomyelin betaine → choline phosphate(1-) + N-acylsphingosine + H+ in the cytosol. Sphingomyelin Phosphodiesterase (EC 3.1.4.12), encoded by WK9_RS01230.
- Phosphodimethylethanolamine + S-Adenosyl-L-methionine ⇌ S-Adenosyl-L-homocysteine + choline phosphate(1-) in the cytosol. S-Adenosyl-L-Methionine:Phosphodimethylethanolamine N-Methyltransferase (EC 2.1.1.103), encoded by WP_000139093.1. KEGG R06869; MetaNetX MNXR105386.
- N-methylethanolaminium phosphate(1-) + S-Adenosyl-L-methionine ⇌ Phosphodimethylethanolamine + S-Adenosyl-L-homocysteine + 2 H+ in the cytosol. S-Adenosyl-L-Methionine:Methylethanolamine Phosphate N-Methyltransferase (EC 2.1.1.103), encoded by WP_000139093.1. KEGG R06868; MetaNetX MNXR105385.
- H2O + sphingosine 1-phosphate(1-) → phosphate + sphingosine(1+) in the cytosol. Phosphatidate Phosphatase (EC 3.1.3.4), encoded by WP_001524854.1.
- N-acetylneuraminosyl-D-galactosyl-N-acetyl-D-galactosaminyl-(N-acetylneuraminosyl)-D-galactosyl-D-glucosylceramide dianion + H2O → N-acetylneuraminate + ganglioside GM1 in the cytosol. Sialidase, Cytosol (Neu2), encoded by WP_000871487.1.
- H+ + Palmitoyl-CoA (n-C16:0CoA) + L-serine → (2S)-1-hydroxy-3-oxooctadecan-2-aminium + CO2 + CoA in the cytosol. Serine C-Palmitoyltransferase (EC 2.3.1.50), encoded by WP_000184865.1. KEGG R01281; MetaNetX MNXR104347.
- H2O + (2S,3R)-2-azaniumyl-3-hydroxyoctadecyl phosphate → phosphate + sphinganine(1+) in the cytosol. 3-Sn-Phosphatidate Phosphohydrolase Sphingolipid Metabolism (EC 3.1.3.4), encoded by WP_001524854.1.